Path2Models BMID000000140831: Riboflavin metabolism
Organism: Gardnerella vaginalis (strain 409-05)
3 reactions and 2 genes.
The model assigns no subsystems; reactions are grouped by the KEGG pathway of their KEGG reaction, so a group may be only a fragment of its pathway. Arrows are two-way because the pipeline did not curate directions.

reaction | equation | compartment | EC | gene rule | PMID
MNXR55426_i: ATP:FMN adenylyltransferase | H(+) + ATP + flavin mononucleotide ⇌ diphosphate(3-) + FAD | intracellular | 2.7.7.2 | HMPREF0424_0288 | -
MNXR55877_i: ATP:riboflavin 5'-phosphotransferase | H(+) + flavin mononucleotide + ADP ⇌ riboflavin + ATP | intracellular | 2.7.1.26 | HMPREF0424_0288 or MetaCyc_GJPT_292_MONOMER | -
MNXR57281_i: CTP:riboflavin 5'-phosphotransferase | H(+) + CDP + flavin mononucleotide ⇌ riboflavin + CTP(3-) | intracellular | 2.7.1.161 | HMPREF0424_0288 | -

Genes: HMPREF0424_0288, MetaCyc_GJPT_292_MONOMER